One subsystem of AGORA2 Bacteroides sp 2 2 4, a genome-scale metabolic model of Bacteroides sp 2 2 4, version 2.01: 5 reactions and 9 genes.

1. arabinotriose arabinosidase, periplasmatic
   Arabinotriose + 2 H2O → 3 L-arabinose  (periplasm)

2. a-galactosidase (stachyose), EC 3.2.1.22
   H2O + Stachyose ⇌ D-Galactose + Raffinose  (cytosol)
   Genes: 469590.5.peg.1056 or 469590.5.peg.1484 or 469590.5.peg.1499 or 469590.5.peg.2740 or (469590.5.peg.2841 and 469590.5.peg.2843 and 469590.5.peg.2844) or 469590.5.peg.4318
   MetaNetX MNXR35877

3. Raffinose galactohydrolase, EC 3.2.1.22
   H2O + Raffinose → D-Galactose + Sucrose  (cytosol)
   Genes: 469590.5.peg.1056 or 469590.5.peg.1484 or 469590.5.peg.1499 or 469590.5.peg.2740 or (469590.5.peg.2841 and 469590.5.peg.2843 and 469590.5.peg.2844) or 469590.5.peg.4318
   MetaNetX MNXR32322

4. raffinose hydrolyzing enzyme, EC 3.2.1.26
   H2O + Raffinose → D-Fructose + Melibiose  (cytosol)
   Genes: 469590.5.peg.260
   MetaNetX MNXR84097

5. a-galactosidase (melibiose), EC 3.2.1.22
   H2O + Melibiose → D-Galactose + D-glucose  (cytosol)
   Genes: 469590.5.peg.1056 or 469590.5.peg.1484 or 469590.5.peg.1499 or 469590.5.peg.2740 or (469590.5.peg.2841 and 469590.5.peg.2843 and 469590.5.peg.2844) or 469590.5.peg.4318
   MetaNetX MNXR93706

Subsystem: Plant polysaccharide degradation